One subsystem of lane122s000518_bin.1.p (franciscozorrilla/soil_auxo), a genome-scale metabolic model of an organism or community that the file does not name: 5 reactions.
The model file names no subsystems; reactions are grouped by the subsystem or pathway that their identifiers have in BiGG, VMH, KEGG or MetaCyc, so a group may be only a fragment of its pathway.

1. Fatty acid  CoA ligase  tetradecenoate, EC 6.2.1.3
   ATP + CoA + Tetradecenoate (n-C14:1) => AMP + Diphosphate + Tetradecenoyl-CoA (n-C14:1CoA)  (cytosol)

2. Fatty acid  CoA ligase  pentanoate
   ATP + CoA + Pentanoate => AMP + Diphosphate + Pentanoyl-CoA  (cytosol)

3. Fatty acid oxidation (tetradecanoate)
   ATP + 7 CoA + 6 FAD + 6 H2O + 6 NAD+ + Tetradecanoate (n-C14:0) => 7 Acetyl-CoA + AMP + 6 FADH2 + 6 H+ + 6 NADH + Diphosphate  (cytosol)

4. Fatty acid oxidation (octadecanoate)
   ATP + 9 CoA + 8 FAD + 8 H2O + 8 NAD+ + Octadecanoate (n-C18:0) => 9 Acetyl-CoA + AMP + 8 FADH2 + 8 H+ + 8 NADH + Diphosphate  (cytosol)

5. Fatty acid synthase  n C120, EC 2.3.1.85
   Decanoate (n-C10:0) + 3 H+ + Malonyl CoA + 2 NADPH => CO2 + CoA + Dodecanoate (n-C12:0) + H2O + 2 NADP+  (cytosol)

Subsystem: Fatty Acid Metabolism